One subsystem of AGORA 1.03 Streptococcus mitis NCTC 12261, a genome-scale metabolic model of Streptococcus mitis NCTC 12261: 7 reactions and 6 genes.

reaction | equation | compartment | EC | gene rule | PMID
Alanine dehydrogenase (EC 1.4.1.1) | L-alanine + H2O + NAD+ <-> H+ + NADH + Ammonium + pyruvate | cytosol | - | g.510.peg.346 | -
Alanine Racemase | L-alanine <-> D-alanine | cytosol | 5.1.1.1 | 246201.1.peg.1030 | -
D-alanine--D-alanine ligase (EC 6.3.2.4) | 2 D-alanine + ATP -> ADP + D-Alanyl-D-alanine + H+ + phosphate | cytosol | - | unknown gene | -
N-Acetyl-L-Aspartate Amidohydrolase | N-acetyl-L-aspartate(2-) + H2O -> acetate + L-aspartate(1-) | cytosol | 3.5.1.14, 3.5.1.15 | g.510.peg.650 | -
L-aspartase | L-aspartate(1-) -> Fumarate + Ammonium | cytosol | 4.3.1.1 | 246201.1.peg.1901 | -
Aspartate Transaminase | 2-Oxoglutarate + L-aspartate(1-) <-> L-glutamate(1-) + Oxaloacetate | cytosol | 2.6.1.1 | 246201.1.peg.782 | -
L-Asparagine Amidohydrolase / Cyanoamino Acid Metabolism / Nitrogen Metabolism Ec:3.5.1.1 Ec:3.5.1.38 | L-asparagine + H2O -> L-aspartate(1-) + Ammonium | cytosol | - | 246201.1.peg.1037 | -

Genes: g.510.peg.346, 246201.1.peg.1030, 246201.1.peg.1901, 246201.1.peg.782, g.510.peg.650, 246201.1.peg.1037

Subsystem: Alanine and aspartate metabolism